Glycerophospholipid metabolism in Halomonas elongata (part 1 of 2)
Subsystem of Halomonas_elongata_ModelV4 (EnuhBlaise/Halomonas-elongata-Genome-Scale-Model), a genome-scale metabolic model of Halomonas elongata. It holds 175 reactions and 24 genes.
The model file names no subsystems; reactions are grouped by the subsystem or pathway that their identifiers have in BiGG, VMH, KEGG or MetaCyc, so a group may be only a fragment of its pathway.

- Dodecanoyl-ACP (n-C12:0ACP) + H+ + Phosphate => Acyl carrier protein + Dodecanoly-phosphate (n-C12:0) in the cytosol. Acyl-(acyl carrier protein):phosphate acyltransferase (C12:0), encoded by fig_6666666_879901_peg_1974 or (fig_6666666_879901_peg_1974 and fig_6666666_879901_peg_1977).
- Dodecanoly-phosphate (n-C12:0) + Glycerol 3-phosphate => 1-dodecanoyl-sn-glycerol 3-phosphate + H+ + Phosphate in the cytosol. Acyl-phosphate:glycerol-3-phosphate acyltransferase (C12:0), encoded by fig_6666666_879901_peg_1826.
- 1-dodecanoyl-sn-glycerol 3-phosphate + Dodecanoyl-ACP (n-C12:0ACP) => Acyl carrier protein + 1,2-didodecanoyl-sn-glycerol 3-phosphate in the cytosol. 1-tetradecanoyl-sn-glycerol 3-phosphate O-acyltransferase (n-C12:0) (EC 2.3.1.51), encoded by fig_6666666_879901_peg_604.
- CTP + H+ + 1,2-didodecanoyl-sn-glycerol 3-phosphate => CDP-1,2-didodecanoylglycerol + Diphosphate in the cytosol. CDP-diacylglycerol synthetase (n-C12:0) (EC 2.7.7.41), encoded by fig_6666666_879901_peg_1734.
- CDP-1,2-didodecanoylglycerol + Glycerol 3-phosphate => CMP + H+ + Phosphatidylglycerophosphate (didodecanoyl, n-C12:0) in the cytosol. Phosphatidylglycerol synthase (n-C12:0) (EC 2.7.8.5), encoded by fig_6666666_879901_peg_952.
- H2O + Phosphatidylglycerophosphate (didodecanoyl, n-C12:0) => Phosphatidylglycerol (didodecanoyl, n-C12:0) + Phosphate in the cytosol. Phosphatidylglycerol phosphate phosphatase (n-C14:0) (EC 3.1.3.27), encoded by fig_6666666_879901_peg_2758.
- CDP-1,2-didodecanoylglycerol + L-Serine => CMP + H+ + Phosphatidylserine (didodecanoyl, n-C12:0) in the cytosol. Phosphatidylserine syntase (n-C12:0) (EC 2.7.8.8), encoded by fig_6666666_879901_peg_2944.
- H+ + Phosphatidylserine (didodecanoyl, n-C12:0) => CO2 + Phosphatidylethanolamine (didodecanoyl, n-C12:0) in the cytosol. Phosphatidylserine decarboxylase (n-C12:0) (EC 4.1.1.65), encoded by fig_6666666_879901_peg_2932.
- H2O + 1,2-didodecanoyl-sn-glycerol 3-phosphate => 1,2-Diacyl-sn-glycerol (didodecanoyl, n-C12:0) + Phosphate in the cytosol. Phosphatidate phosphatase (n-C12:0), no gene assigned.
- 1,2-Diacyl-sn-glycerol (didodecanoyl, n-C12:0) + ATP => ADP + H+ + 1,2-didodecanoyl-sn-glycerol 3-phosphate in the cytosol. Diacylglycerol kinase (n-C12:0), encoded by fig_6666666_879901_peg_3297 or fig_6666666_879901_peg_461.
- Dodecanoly-phosphate (n-C12:0) + H2O => Dodecanoate (n-C12:0) + 2 H+ + Phosphate in the cytosol. Acylphosphatase (C12:0), encoded by fig_6666666_879901_peg_163.
- 2-Acyl-sn-glycero-3-phosphoethanolamine (n-C12:0) + ATP + Dodecanoate (n-C12:0) => AMP + Phosphatidylethanolamine (didodecanoyl, n-C12:0) + Diphosphate in the cytosol. 2-acyl-glycerophospho-ethanolamine acyltransferase (n-C12:0), encoded by fig_6666666_879901_peg_1505.
- 2-Acyl-sn-glycero-3-phosphoglycerol (n-C12:0) + ATP + Dodecanoate (n-C12:0) => AMP + Phosphatidylglycerol (didodecanoyl, n-C12:0) + Diphosphate in the cytosol. 2-acyl-glycerophospho-glycerol acyltransferase (n-C12:0), encoded by fig_6666666_879901_peg_1505.
- H+ + Myristoyl-ACP (n-C14:0ACP) + Phosphate => Acyl carrier protein + Tetradecanoyl-phosphate (n-C14:0) in the cytosol. Acyl-(acyl carrier protein):phosphate acyltransferase (C14:0), encoded by fig_6666666_879901_peg_1974 or (fig_6666666_879901_peg_1974 and fig_6666666_879901_peg_1977).
- Glycerol 3-phosphate + Tetradecanoyl-phosphate (n-C14:0) => 1-tetradecanoyl-sn-glycerol 3-phosphate + H+ + Phosphate in the cytosol. Acyl-phosphate:glycerol-3-phosphate acyltransferase (C14:0), encoded by fig_6666666_879901_peg_1826.
- 1-tetradecanoyl-sn-glycerol 3-phosphate + Myristoyl-ACP (n-C14:0ACP) => Acyl carrier protein + 1,2-ditetradecanoyl-sn-glycerol 3-phosphate in the cytosol. 1-tetradecanoyl-sn-glycerol 3-phosphate O-acyltransferase (n-C14:0) (EC 2.3.1.51), encoded by fig_6666666_879901_peg_604.
- CTP + H+ + 1,2-ditetradecanoyl-sn-glycerol 3-phosphate => CDP-1,2-ditetradecanoylglycerol + Diphosphate in the cytosol. CDP-diacylglycerol synthetase (n-C14:0) (EC 2.7.7.41), encoded by fig_6666666_879901_peg_1734.
- CDP-1,2-ditetradecanoylglycerol + Glycerol 3-phosphate => CMP + H+ + Phosphatidylglycerophosphate (ditetradecanoyl, n-C14:0) in the cytosol. Phosphatidylglycerol synthase (n-C14:0), encoded by fig_6666666_879901_peg_952.
- CDP-1,2-ditetradecanoylglycerol + L-Serine => CMP + H+ + Phosphatidylserine (ditetradecanoyl, n-C14:0) in the cytosol. Phosphatidylserine syntase (n-C14:0), no gene assigned.
- H+ + Phosphatidylserine (ditetradecanoyl, n-C14:0) => CO2 + Phosphatidylethanolamine (ditetradecanoyl, n-C14:0) in the cytosol. Phosphatidylserine decarboxylase (n-C14:0), no gene assigned.
- H2O + 1,2-ditetradecanoyl-sn-glycerol 3-phosphate => 1,2-Diacyl-sn-glycerol (ditetradecanoyl, n-C14:0) + Phosphate in the cytosol. Phosphatidate phosphatase (n-C14:0), no gene assigned.
- 1,2-Diacyl-sn-glycerol (ditetradecanoyl, n-C14:0) + ATP => ADP + H+ + 1,2-ditetradecanoyl-sn-glycerol 3-phosphate in the cytosol. Diacylglycerol kinase (n-C14:0), encoded by fig_6666666_879901_peg_3297 or fig_6666666_879901_peg_461.
- H2O + Tetradecanoyl-phosphate (n-C14:0) => 2 H+ + Phosphate + Tetradecanoate (n-C14:0) in the cytosol. Acylphosphatase (C14:0), encoded by fig_6666666_879901_peg_163.
- 2-Acyl-sn-glycero-3-phosphoethanolamine (n-C14:0) + ATP + Tetradecanoate (n-C14:0) => AMP + Phosphatidylethanolamine (ditetradecanoyl, n-C14:0) + Diphosphate in the cytosol. 2-acyl-glycerophospho-ethanolamine acyltransferase (n-C14:0), encoded by fig_6666666_879901_peg_1505.
- 2-Acyl-sn-glycero-3-phosphoglycerol (n-C14:0) + ATP + Tetradecanoate (n-C14:0) => AMP + Phosphatidylglycerol (ditetradecanoyl, n-C14:0) + Diphosphate in the cytosol. 2-acyl-glycerophospho-glycerol acyltransferase (n-C14:0), encoded by fig_6666666_879901_peg_1505.
- H+ + Phosphate + Cis-tetradec-7-enoyl-[acyl-carrier protein] (n-C14:1) => Acyl carrier protein + Tetradecanoyl-phosphate (n-C14:1) in the cytosol. Acyl-(acyl carrier protein):phosphate acyltransferase (C14:1), encoded by fig_6666666_879901_peg_1974 or (fig_6666666_879901_peg_1974 and fig_6666666_879901_peg_1977).
- Glycerol 3-phosphate + Tetradecanoyl-phosphate (n-C14:1) => 1-tetradec-7-enoyl-sn-glycerol 3-phosphate + H+ + Phosphate in the cytosol. Acyl-phosphate:glycerol-3-phosphate acyltransferase (C14:1), encoded by fig_6666666_879901_peg_1826.
- 1-tetradec-7-enoyl-sn-glycerol 3-phosphate + Cis-tetradec-7-enoyl-[acyl-carrier protein] (n-C14:1) => Acyl carrier protein + 1,2-ditetradec-7-enoyl-sn-glycerol 3-phosphate in the cytosol. 1-tetradec-7-enoyl-sn-glycerol 3-phosphate O-acyltransferase (n-C14:1) (EC 2.3.1.51), encoded by fig_6666666_879901_peg_604.
- CTP + H+ + 1,2-ditetradec-7-enoyl-sn-glycerol 3-phosphate => CDP-1,2-ditetradec-7-enoylglycerol + Diphosphate in the cytosol. CDP-diacylglycerol synthetase (n-C14:1) (EC 2.7.7.41), encoded by fig_6666666_879901_peg_1734.
- CDP-1,2-ditetradec-7-enoylglycerol + Glycerol 3-phosphate => CMP + H+ + Phosphatidylglycerophosphate (ditetradec-7-enoyl, n-C14:1) in the cytosol. Phosphatidylglycerol synthase (n-C14:1), encoded by fig_6666666_879901_peg_952.
- CDP-1,2-ditetradec-7-enoylglycerol + L-Serine => CMP + H+ + Phosphatidylserine (ditetradec-7-enoyl, n-C14:1) in the cytosol. Phosphatidylserine syntase (n-C14:1), no gene assigned.
- H+ + Phosphatidylserine (ditetradec-7-enoyl, n-C14:1) => CO2 + Phosphatidylethanolamine (ditetradec-7-enoyl, n-C14:1) in the cytosol. Phosphatidylserine decarboxylase (n-C14:1), no gene assigned.
- H2O + 1,2-ditetradec-7-enoyl-sn-glycerol 3-phosphate => 1,2-Diacyl-sn-glycerol (ditetradec-7-enoyl, n-C14:1) + Phosphate in the cytosol. Phosphatidate phosphatase (n-C14:1), no gene assigned.
- 1,2-Diacyl-sn-glycerol (ditetradec-7-enoyl, n-C14:1) + ATP => ADP + H+ + 1,2-ditetradec-7-enoyl-sn-glycerol 3-phosphate in the cytosol. Diacylglycerol kinase (n-C14:1), encoded by fig_6666666_879901_peg_3297 or fig_6666666_879901_peg_461.
- H2O + Tetradecanoyl-phosphate (n-C14:1) => 2 H+ + Phosphate + Tetradecenoate (n-C14:1) in the cytosol. Acylphosphatase (C14:1), encoded by fig_6666666_879901_peg_163.
- 2-Acyl-sn-glycero-3-phosphoethanolamine (n-C14:1) + ATP + Tetradecenoate (n-C14:1) => AMP + Phosphatidylethanolamine (ditetradec-7-enoyl, n-C14:1) + Diphosphate in the cytosol. 2-acyl-glycerophospho-ethanolamine acyltransferase (n-C14:1), encoded by fig_6666666_879901_peg_1505.
- 2-Acyl-sn-glycero-3-phosphoglycerol (n-C14:1) + ATP + Tetradecenoate (n-C14:1) => AMP + Phosphatidylglycerol (ditetradec-7-enoyl, n-C14:1) + Diphosphate in the cytosol. 2-acyl-glycerophospho-glycerol acyltransferase (n-C14:1), encoded by fig_6666666_879901_peg_1505.
- H+ + Palmitoyl-ACP (n-C16:0ACP) + Phosphate => Acyl carrier protein + Hexadecanoyl-phosphate (n-C16:0) in the cytosol. Acyl-(acyl carrier protein):phosphate acyltransferase (C16:0), encoded by fig_6666666_879901_peg_1974 or (fig_6666666_879901_peg_1974 and fig_6666666_879901_peg_1977).
- Glycerol 3-phosphate + Hexadecanoyl-phosphate (n-C16:0) => 1-hexadecanoyl-sn-glycerol 3-phosphate + H+ + Phosphate in the cytosol. Acyl-phosphate:glycerol-3-phosphate acyltransferase (C16:0), encoded by fig_6666666_879901_peg_1826.
- 1-hexadecanoyl-sn-glycerol 3-phosphate + Palmitoyl-ACP (n-C16:0ACP) => Acyl carrier protein + 1,2-dihexadecanoyl-sn-glycerol 3-phosphate in the cytosol. 1-hexadecanoyl-sn-glycerol 3-phosphate O-acyltransferase (n-C16:0) (EC 2.3.1.51), encoded by fig_6666666_879901_peg_604.
- CTP + H+ + 1,2-dihexadecanoyl-sn-glycerol 3-phosphate => CDP-1,2-dihexadecanoylglycerol + Diphosphate in the cytosol. CDP-diacylglycerol synthetase (n-C16:0) (EC 2.7.7.41), encoded by fig_6666666_879901_peg_1734.
- CDP-1,2-dihexadecanoylglycerol + Myo-Inositol => CMP + H+ + Phosphatidyl 1D myo inositol in the cytosol. CDPPT160, no gene assigned.
- CDP-1,2-dihexadecanoylglycerol + Glycerol 3-phosphate => CMP + H+ + Phosphatidylglycerophosphate (dihexadecanoyl, n-C16:0) in the cytosol. Phosphatidylglycerol synthase (n-C16:0) (EC 2.7.8.5), encoded by fig_6666666_879901_peg_3979 or fig_6666666_879901_peg_952.
- H2O + Phosphatidylglycerophosphate (dihexadecanoyl, n-C16:0) => Phosphatidylglycerol (dihexadecanoyl, n-C16:0) + Phosphate in the cytosol. Phosphatidylglycerol phosphate phosphatase (n-C16:0) (EC 3.1.3.27), encoded by fig_6666666_879901_peg_2758.
- CDP-1,2-dihexadecanoylglycerol + L-Serine => CMP + H+ + Phosphatidylserine (dihexadecanoyl, n-C16:0) in the cytosol. Phosphatidylserine syntase (n-C16:0) (EC 2.7.8.8), encoded by fig_6666666_879901_peg_2944.
- H+ + Phosphatidylserine (dihexadecanoyl, n-C16:0) => CO2 + Phosphatidylethanolamine (dihexadecanoyl, n-C16:0) in the cytosol. Phosphatidylserine decarboxylase (n-C16:0) (EC 4.1.1.65), encoded by fig_6666666_879901_peg_2932.
- H2O + Hexadecanoyl-phosphate (n-C16:0) => 2 H+ + Hexadecanoate (n-C16:0) + Phosphate in the cytosol. Acylphosphatase (C16:0), encoded by fig_6666666_879901_peg_163.
- 2-Acyl-sn-glycero-3-phosphoethanolamine (n-C16:0) + ATP + Hexadecanoate (n-C16:0) => AMP + Phosphatidylethanolamine (dihexadecanoyl, n-C16:0) + Diphosphate in the cytosol. 2-acyl-glycerophospho-ethanolamine acyltransferase (n-C16:0) (EC 2.3.1.40), encoded by fig_6666666_879901_peg_1505.
- 2-Acyl-sn-glycero-3-phosphoglycerol (n-C16:0) + ATP + Hexadecanoate (n-C16:0) => AMP + Phosphatidylglycerol (dihexadecanoyl, n-C16:0) + Diphosphate in the cytosol. 2-acyl-glycerophospho-glycerol acyltransferase (n-C16:0), encoded by fig_6666666_879901_peg_1505.
- H+ + Cis-hexadec-9-enoyl-[acyl-carrier protein] (n-C16:1) + Phosphate => Acyl carrier protein + Hexadecanoyl-phosphate (n-C16:1) in the cytosol. Acyl-(acyl carrier protein):phosphate acyltransferase (C16:1), encoded by fig_6666666_879901_peg_1974 or (fig_6666666_879901_peg_1974 and fig_6666666_879901_peg_1977).
- Glycerol 3-phosphate + Hexadecanoyl-phosphate (n-C16:1) => 1-hexadec-9-enoyl-sn-glycerol 3-phosphate + H+ + Phosphate in the cytosol. Acyl-phosphate:glycerol-3-phosphate acyltransferase (C16:1), encoded by fig_6666666_879901_peg_1826.
- 1-hexadec-9-enoyl-sn-glycerol 3-phosphate + Cis-hexadec-9-enoyl-[acyl-carrier protein] (n-C16:1) => Acyl carrier protein + 1,2-dihexadec-9-enoyl-sn-glycerol 3-phosphate in the cytosol. 1-hexadec-7-enoyl-sn-glycerol 3-phosphate O-acyltransferase (n-C16:1) (EC 2.3.1.51), encoded by fig_6666666_879901_peg_604.
- CTP + H+ + 1,2-dihexadec-9-enoyl-sn-glycerol 3-phosphate => CDP-1,2-dihexadec-9-enoylglycerol + Diphosphate in the cytosol. CDP-diacylglycerol synthetase (n-C16:1) (EC 2.7.7.41), encoded by fig_6666666_879901_peg_1734.
- CDP-1,2-dihexadec-9-enoylglycerol + Glycerol 3-phosphate => CMP + H+ + Phosphatidylglycerophosphate (dihexadec-9-enoyl, n-C16:1) in the cytosol. Phosphatidylglycerol synthase (n-C16:1) (EC 2.7.8.5), encoded by fig_6666666_879901_peg_3979 or fig_6666666_879901_peg_952.
- H2O + Phosphatidylglycerophosphate (dihexadec-9-enoyl, n-C16:1) => Phosphatidylglycerol (dihexadec-9-enoyl, n-C16:1) + Phosphate in the cytosol. Phosphatidylglycerol phosphate phosphatase (n-C16:1) (EC 3.1.3.27), encoded by fig_6666666_879901_peg_2758.
- CDP-1,2-dihexadec-9-enoylglycerol + L-Serine => CMP + H+ + Phosphatidylserine (dihexadec-9-enoyl, n-C16:1) in the cytosol. Phosphatidylserine syntase (n-C16:1) (EC 2.7.8.8), encoded by fig_6666666_879901_peg_2944.
- H+ + Phosphatidylserine (dihexadec-9-enoyl, n-C16:1) => CO2 + Phosphatidylethanolamine (dihexadec-9enoyl, n-C16:1) in the cytosol. Phosphatidylserine decarboxylase (n-C16:1) (EC 4.1.1.65), encoded by fig_6666666_879901_peg_2932.
- H2O + 1,2-dihexadec-9-enoyl-sn-glycerol 3-phosphate => 1,2-Diacyl-sn-glycerol (dihexadec-9-enoyl, n-C16:1) + Phosphate in the cytosol. Phosphatidate phosphatase (n-C16:1), no gene assigned.
- 1,2-Diacyl-sn-glycerol (dihexadec-9-enoyl, n-C16:1) + ATP => ADP + H+ + 1,2-dihexadec-9-enoyl-sn-glycerol 3-phosphate in the cytosol. Diacylglycerol kinase (n-C16:1), encoded by fig_6666666_879901_peg_3297 or fig_6666666_879901_peg_461.
- H2O + Hexadecanoyl-phosphate (n-C16:1) => 2 H+ + Hexadecenoate (n-C16:1) + Phosphate in the cytosol. Acylphosphatase (C16:1), encoded by fig_6666666_879901_peg_163.
- 2-Acyl-sn-glycero-3-phosphoethanolamine (n-C16:1) + ATP + Hexadecenoate (n-C16:1) => AMP + Phosphatidylethanolamine (dihexadec-9enoyl, n-C16:1) + Diphosphate in the cytosol. 2-acyl-glycerophospho-ethanolamine acyltransferase (n-C16:1), encoded by fig_6666666_879901_peg_1505.
- 2-Acyl-sn-glycero-3-phosphoglycerol (n-C16:1) + ATP + Hexadecenoate (n-C16:1) => AMP + Phosphatidylglycerol (dihexadec-9-enoyl, n-C16:1) + Diphosphate in the cytosol. 2-acyl-glycerophospho-glycerol acyltransferase (n-C16:1), encoded by fig_6666666_879901_peg_1505.
- H+ + Octadecanoyl-ACP (n-C18:0ACP) + Phosphate => Acyl carrier protein + Octadecanoyl-phosphate (n-C18:0) in the cytosol. Acyl-(acyl carrier protein):phosphate acyltransferase (C18:0), encoded by fig_6666666_879901_peg_1974 or (fig_6666666_879901_peg_1974 and fig_6666666_879901_peg_1977).
- Glycerol 3-phosphate + Octadecanoyl-phosphate (n-C18:0) => 1-octadecanoyl-sn-glycerol 3-phosphate + H+ + Phosphate in the cytosol. Acyl-phosphate:glycerol-3-phosphate acyltransferase (C18:0), encoded by fig_6666666_879901_peg_1826.
- 1-octadecanoyl-sn-glycerol 3-phosphate + Octadecanoyl-ACP (n-C18:0ACP) => Acyl carrier protein + 1,2-dioctadecanoyl-sn-glycerol 3-phosphate in the cytosol. 1-octadecanoyl-sn-glycerol 3-phosphate O-acyltransferase (n-C18:0) (EC 2.3.1.51), encoded by fig_6666666_879901_peg_604.
- CTP + H+ + 1,2-dioctadecanoyl-sn-glycerol 3-phosphate => CDP-1,2-dioctadecanoylglycerol + Diphosphate in the cytosol. CDP-diacylglycerol synthetase (n-C18:0) (EC 2.7.7.41), encoded by fig_6666666_879901_peg_1734.
- CDP-1,2-dioctadecanoylglycerol + Glycerol 3-phosphate => CMP + H+ + Phosphatidylglycerophosphate (dioctadecanoyl, n-C18:0) in the cytosol. Phosphatidylglycerol synthase (n-C18:0) (EC 2.7.8.5), encoded by fig_6666666_879901_peg_3979 or fig_6666666_879901_peg_952.
- H2O + Phosphatidylglycerophosphate (dioctadecanoyl, n-C18:0) => Phosphatidylglycerol (dioctadecanoyl, n-C18:0) + Phosphate in the cytosol. Phosphatidylglycerol phosphate phosphatase (n-C18:0) (EC 3.1.3.27), encoded by fig_6666666_879901_peg_2758.
- CDP-1,2-dioctadecanoylglycerol + L-Serine => CMP + H+ + Phosphatidylserine (dioctadecanoyl, n-C18:0) in the cytosol. Phosphatidylserine syntase (n-C18:0) (EC 2.7.8.8), encoded by fig_6666666_879901_peg_2944.
- H+ + Phosphatidylserine (dioctadecanoyl, n-C18:0) => CO2 + Phosphatidylethanolamine (dioctadecanoyl, n-C18:0) in the cytosol. Phosphatidylserine decarboxylase (n-C18:0) (EC 4.1.1.65), encoded by fig_6666666_879901_peg_2932.
- H2O + 1,2-dioctadecanoyl-sn-glycerol 3-phosphate => 1,2-Diacyl-sn-glycerol (dioctadecanoyl, n-C18:0) + Phosphate in the cytosol. Phosphatidate phosphatase (n-C18:0), no gene assigned.
- 1,2-Diacyl-sn-glycerol (dioctadecanoyl, n-C18:0) + ATP => ADP + H+ + 1,2-dioctadecanoyl-sn-glycerol 3-phosphate in the cytosol. Diacylglycerol kinase (n-C18:0), encoded by fig_6666666_879901_peg_3297 or fig_6666666_879901_peg_461.
- H2O + Octadecanoyl-phosphate (n-C18:0) => 2 H+ + Octadecanoate (n-C18:0) + Phosphate in the cytosol. Acylphosphatase (C18:0), encoded by fig_6666666_879901_peg_163.
- 2-Acyl-sn-glycero-3-phosphoethanolamine (n-C18:0) + ATP + Octadecanoate (n-C18:0) => AMP + Phosphatidylethanolamine (dioctadecanoyl, n-C18:0) + Diphosphate in the cytosol. 2-acyl-glycerophospho-ethanolamine acyltransferase (n-C18:0) (EC 2.3.1.40), encoded by fig_6666666_879901_peg_1505.
- 2-Acyl-sn-glycero-3-phosphoglycerol (n-C18:0) + ATP + Octadecanoate (n-C18:0) => AMP + Phosphatidylglycerol (dioctadecanoyl, n-C18:0) + Diphosphate in the cytosol. 2-acyl-glycerophospho-glycerol acyltransferase (n-C18:0), encoded by fig_6666666_879901_peg_1505.
- H+ + Cis-octadec-11-enoyl-[acyl-carrier protein] (n-C18:1) + Phosphate => Acyl carrier protein + Octadecanoyl-phosphate (n-C18:1) in the cytosol. Acyl-(acyl carrier protein):phosphate acyltransferase (C18:1), encoded by fig_6666666_879901_peg_1974 or (fig_6666666_879901_peg_1974 and fig_6666666_879901_peg_1977).
- Glycerol 3-phosphate + Octadecanoyl-phosphate (n-C18:1) => 1-octadec-11-enoyl-sn-glycerol 3-phosphate + H+ + Phosphate in the cytosol. Acyl-phosphate:glycerol-3-phosphate acyltransferase (C18:1), encoded by fig_6666666_879901_peg_1826.
- 1-octadec-11-enoyl-sn-glycerol 3-phosphate + Cis-octadec-11-enoyl-[acyl-carrier protein] (n-C18:1) => Acyl carrier protein + 1,2-dioctadec-11-enoyl-sn-glycerol 3-phosphate in the cytosol. 1-octadec-7-enoyl-sn-glycerol 3-phosphate O-acyltransferase (n-C18:1) (EC 2.3.1.51), encoded by fig_6666666_879901_peg_604.
- CTP + H+ + 1,2-dioctadec-11-enoyl-sn-glycerol 3-phosphate => CDP-1,2-dioctadec-11-enoylglycerol + Diphosphate in the cytosol. CDP-diacylglycerol synthetase (n-C18:1) (EC 2.7.7.41), encoded by fig_6666666_879901_peg_1734.
- CDP-1,2-dioctadec-11-enoylglycerol + Glycerol 3-phosphate => CMP + H+ + Phosphatidylglycerophosphate (dioctadec-11-enoyl, n-C18:1) in the cytosol. Phosphatidylglycerol synthase (n-C18:1) (EC 2.7.8.5), encoded by fig_6666666_879901_peg_3979 or fig_6666666_879901_peg_952.
- H2O + Phosphatidylglycerophosphate (dioctadec-11-enoyl, n-C18:1) => Phosphatidylglycerol (dioctadec-11-enoyl, n-C18:1) + Phosphate in the cytosol. Phosphatidylglycerol phosphate phosphatase (n-C18:1) (EC 3.1.3.27), encoded by fig_6666666_879901_peg_2758.
- CDP-1,2-dioctadec-11-enoylglycerol + L-Serine => CMP + H+ + Phosphatidylserine (dioctadec-11-enoyl, n-C18:1) in the cytosol. Phosphatidylserine syntase (n-C18:1) (EC 2.7.8.8), encoded by fig_6666666_879901_peg_2944.
- H+ + Phosphatidylserine (dioctadec-11-enoyl, n-C18:1) => CO2 + Phosphatidylethanolamine (dioctadec-11-enoyl, n-C18:1) in the cytosol. Phosphatidylserine decarboxylase (n-C18:1) (EC 4.1.1.65), encoded by fig_6666666_879901_peg_2932.
- H2O + 1,2-dioctadec-11-enoyl-sn-glycerol 3-phosphate => 1,2-Diacyl-sn-glycerol (dioctadec-11-enoyl, n-C18:1) + Phosphate in the cytosol. Phosphatidate phosphatase (n-C18:1), no gene assigned.
- 1,2-Diacyl-sn-glycerol (dioctadec-11-enoyl, n-C18:1) + ATP => ADP + H+ + 1,2-dioctadec-11-enoyl-sn-glycerol 3-phosphate in the cytosol. Diacylglycerol kinase (n-C18:1), encoded by fig_6666666_879901_peg_3297 or fig_6666666_879901_peg_461.
- H2O + Octadecanoyl-phosphate (n-C18:1) => 2 H+ + Octadecenoate (n-C18:1) + Phosphate in the cytosol. Acylphosphatase (C18:1), encoded by fig_6666666_879901_peg_163.
- 2-Acyl-sn-glycero-3-phosphoethanolamine (n-C18:1) + ATP + Octadecenoate (n-C18:1) => AMP + Phosphatidylethanolamine (dioctadec-11-enoyl, n-C18:1) + Diphosphate in the cytosol. 2-acyl-glycerophospho-ethanolamine acyltransferase (n-C18:1), encoded by fig_6666666_879901_peg_1505.
- 2-Acyl-sn-glycero-3-phosphoglycerol (n-C18:1) + ATP + Octadecenoate (n-C18:1) => AMP + Phosphatidylglycerol (dioctadec-11-enoyl, n-C18:1) + Diphosphate in the cytosol. 2-acyl-glycerophospho-glycerol acyltransferase (n-C18:1), encoded by fig_6666666_879901_peg_1505.
- 1,2-Diacyl-sn-glycerol (dihexadecanoyl, n-C16:0) + ATP => ADP + H+ + 1,2-dihexadecanoyl-sn-glycerol 3-phosphate in the cytosol. Diacylglycerol kinase (n-C16:0) (EC 2.7.1.107), encoded by fig_6666666_879901_peg_3297 or fig_6666666_879901_peg_461.
- Sn-Glycero-3-phosphocholine + H2O => Choline + Glycerol 3-phosphate + H+ in the cytosol. Glycerophosphodiester phosphodiesterase (Glycerophosphocholine) (EC 3.1.4.46), encoded by fig_6666666_879901_peg_3755 or fig_6666666_879901_peg_390 or fig_6666666_879901_peg_800.
- Dodecanoyl-ACP (n-C12:0ACP) + Glycerol 3-phosphate => 1-dodecanoyl-sn-glycerol 3-phosphate + Acyl carrier protein in the cytosol. Glycerol-3-phosphate acyltransferase (C12:0) (EC 2.3.1.15), encoded by fig_6666666_879901_peg_1977 or fig_6666666_879901_peg_2778.